Valine, leucine, and isoleucine metabolism in Bifidobacterium animalis lactis CNCM I-2494
Subsystem of AGORA 1.03 Bifidobacterium animalis lactis CNCM I-2494, a genome-scale metabolic model of Bifidobacterium animalis lactis CNCM I-2494. It holds 22 reactions and 11 genes.

1. dihydroxy-acid dehydratase (2,3-dihydroxy-3-methylbutanoate) (DHAD1), EC 4.2.1.9
   (R)-2,3-Dihydroxy-3-methylbutanoate => 3-methyl-2-oxobutanoate + H2O  (cytosol)
   Genes: 1042403.6.peg.645

2. 3-methyl-2-oxobutanoate synthase (3MOBS)
   3-Carboxy-3-hydroxy-4-methylpentanoate + CoA + H+ <=> 3-methyl-2-oxobutanoate + Acetyl-CoA + H2O  (cytosol)
   Genes: 1042403.6.peg.225

3. 2-oxoisovalerate dehydrogenase (acylating; 3-methyl-2-oxobutanoate) (OIVD2), EC 1.2.1.25
   3-methyl-2-oxobutanoate + CoA + NAD+ => CO2 + isobutyryl-CoA(4-) + NADH  (cytosol)

4. Valine Transaminase (VALTA), EC 2.6.1.42, 2.6.1.6
   2-Oxoglutarate + L-valine <=> 3-methyl-2-oxobutanoate + L-glutamate(1-)  (cytosol)
   Genes: 1042403.6.peg.904

5. Valine-pyruvate aminotransferase, reversible (VPAMTr), EC 2.6.1.66
   pyruvate + L-valine <=> 3-methyl-2-oxobutanoate + L-alanine  (cytosol)
   Genes: 1042403.6.peg.1333

6. Isoleucine Transaminase (ILETA), EC 2.6.1.42
   2-Oxoglutarate + L-isoleucine <=> 3-methyl-2-oxopentanoate + L-glutamate(1-)  (cytosol)
   Genes: 1042403.6.peg.904

7. 2-oxoisovalerate dehydrogenase (acylating; 3-methyl-2-oxopentanoate) (OIVD3), EC 1.2.1, 1.2.1.25
   3-methyl-2-oxopentanoate + CoA + NAD+ => 2-methylbutanoyl-CoA(4-) + CO2 + NADH  (cytosol)

8. Leucine Transaminase (LEUTA), EC 2.6.1.42, 2.6.1.6, 2.6.1.67
   2-Oxoglutarate + L-leucine <=> 4-methyl-2-oxopentanoate + L-glutamate(1-)  (cytosol)
   Genes: 1042403.4.peg.888

9. 2-oxoisovalerate dehydrogenase (acylating; 4-methyl-2-oxopentaoate) (OIVD1r), EC 1.2.1, 1.2.1.25
   4-methyl-2-oxopentanoate + CoA + NAD+ <=> CO2 + Isovaleryl-CoA + NADH  (cytosol)

10. 3-isopropylmalate dehydrogenase (EC 1.1.1.85) (IPMDr)
   3-Carboxy-2-hydroxy-4-methylpentanoate + NAD+ <=> 3-Carboxy-4-methyl-2-oxopentanoate + H+ + NADH  (cytosol)
   Genes: 1042403.6.peg.1376

11. 3-isopropylmalate dehydratase (IPPMIa), EC 4.2.1.33
   3-Carboxy-2-hydroxy-4-methylpentanoate <=> 2-Isopropylmaleate + H2O  (cytosol)
   Genes: 1042403.6.peg.249 and 1042403.6.peg.250

12. 2-isopropylmalate hydratase (IPPMIb), EC 4.2.1.33
   2-Isopropylmaleate + H2O <=> 3-Carboxy-3-hydroxy-4-methylpentanoate  (cytosol)
   Genes: 1042403.6.peg.249 and 1042403.6.peg.250

13. ketol-acid reductoisomerase (2,3-dihydroxy-3-methylbutanoate) (KARA1), EC 1.1.1.383, 1.1.1.86
   (R)-2,3-Dihydroxy-3-methylbutanoate + NADP+ <=> (S)-2-Acetolactate + H+ + NADPH  (cytosol)
   Genes: 1042403.6.peg.150

14. 2-Acetolactate pyruvate-lyase (carboxylating) (ACLS_b), EC 2.2.1.6
   (S)-2-Acetolactate + Thiamine diphosphate <=> Hydroxy ethyl Thiamin diphosphate + pyruvate  (cytosol)
   Genes: 1042403.6.peg.286 and 1042403.6.peg.287

15. (S)-2-Aceto-2-hydroxybutanoate pyruvate-lyase (carboxylating) (ACHBPL)
   2-Oxobutanoate + Hydroxy ethyl Thiamin diphosphate <=> (S)-2-Aceto-2-hydroxybutanoate + Thiamine diphosphate  (cytosol)
   Genes: 1042403.6.peg.286 and 1042403.6.peg.287

16. (S)-2-Aceto-2-hydroxybutanoate isomerase (2AHBUTI)
   (S)-2-Aceto-2-hydroxybutanoate <=> (R)-3-Hydroxy-3-methyl-2-oxopentanoate  (cytosol)
   Genes: 1042403.6.peg.150

17. (R)-2,3-Dihydroxy-3-methylpentanoate:NADP+ oxidoreductase (23DHMPO)
   (R)-2,3-Dihydroxy-3-methylpentanoate + NADP+ <=> (R)-3-Hydroxy-3-methyl-2-oxopentanoate + H+ + NADPH  (cytosol)
   Genes: 1042403.6.peg.150

18. ketol-acid reductoisomerase (2-Acetolactate) (KARA2), EC 1.1.1.86
   (S)-2-Aceto-2-hydroxybutanoate + H+ + NADPH <=> (R)-2,3-Dihydroxy-3-methylpentanoate + NADP+  (cytosol)
   Genes: 1042403.6.peg.150

19. Dihydroxy-acid dehydratase (2,3-dihydroxy-3-methylpentanoate) (DHAD2), EC 4.2.1.9
   (R)-2,3-Dihydroxy-3-methylpentanoate => 3-methyl-2-oxopentanoate + H2O  (cytosol)
   Genes: 1042403.6.peg.645

20. pyruvatethiamin diphosphate acetaldehydetransferase (ACLS_a)
   H+ + pyruvate + Thiamine diphosphate => CO2 + Hydroxy ethyl Thiamin diphosphate  (cytosol)
   Genes: 1042403.6.peg.286 and 1042403.6.peg.287

21. (S)-2-Acetolactate isomerase (ALACI)
   (S)-2-Acetolactate <=> 2-Oxo-3-hydroxyisovalerate  (cytosol)
   Genes: 1042403.6.peg.150

22. ketol-acid reductoisomerase (2,3-dihydroxy-3-methylbutanoate) (KARA3)
   (R)-2,3-Dihydroxy-3-methylbutanoate + NADP+ <=> 2-Oxo-3-hydroxyisovalerate + H+ + NADPH  (cytosol)
   Genes: 1042403.6.peg.150